Alanine, aspartate and glutamate metabolism in an organism or community that the file does not name
Subsystem of bin74.mdl (vicru93/Community-scale-metabolic-modelling-in-AD), a genome-scale metabolic model of an organism or community that the file does not name. It holds 12 reactions and 32 genes.
The model file names no subsystems; reactions are grouped by the subsystem or pathway that their identifiers have in BiGG, VMH, KEGG or MetaCyc, so a group may be only a fragment of its pathway.

1. Succinate-semialdehyde:NAD+ oxidoreductase, EC 1.2.1.16, 1.2.1.24
   H2O + NAD + 4-Oxobutanoate => NADH + Succinate + 2 H+  (cytosol)
   Genes: bin74.fa_assembly.RAST.CDS.2771
   Rhea 13218, 13220; KEGG R00713; MetaNetX MNXR104540

2. Carbon-dioxide:ammonia ligase (ADP-forming,carbamate-phosphorylating), EC 6.3.4.16
   H2O + 2 ATP + CO2 + NH3 => 2 ADP + Phosphate + 3 H+ + Carbamoylphosphate  (cytosol)
   Genes: bin74.fa_assembly.RAST.CDS.361 and bin74.fa_assembly.RAST.CDS.361_mRNA
   Rhea 10627; KEGG R00149; MetaNetX MNXR96884

3. L-Citrulline:L-aspartate ligase (AMP-forming), EC 6.3.4.5
   ATP + L-Aspartate + Citrulline => PPi + AMP + 2 H+ + L-Argininosuccinate  (cytosol)
   Genes: bin74.fa_assembly.RAST.CDS.1406 and bin74.fa_assembly.RAST.CDS.1406_mRNA
   Rhea 10935, 10933; KEGG R01954; MetaNetX MNXR95949, MNXR141914

4. 2-(Nomega-L-arginino)succinate arginine-lyase (fumarate-forming), EC 4.3.2.1
   L-Argininosuccinate <=> L-Arginine + Fumarate  (cytosol)
   Genes: bin74.fa_assembly.RAST.CDS.2859 and bin74.fa_assembly.RAST.CDS.2859_mRNA
   Rhea 24023; KEGG R01086; MetaNetX MNXR95948

5. L-aspartate:L-glutamine amido-ligase (AMP-forming), EC 6.3.5.4
   H2O + ATP + L-Aspartate + L-Glutamine => PPi + AMP + L-Glutamate + 2 H+ + L-Asparagine  (cytosol)
   Genes: bin74.fa_assembly.RAST.CDS.1671 and bin74.fa_assembly.RAST.CDS.2577 and bin74.fa_assembly.RAST.CDS.2577_mRNA and bin74.fa_assembly.RAST.CDS.1671_mRNA
   Rhea 12231, 12229; KEGG R00578; MetaNetX MNXR96059

6. L-glutamine:D-fructose-6-phosphate isomerase (deaminating), EC 2.6.1.16
   L-Glutamine + D-fructose-6-phosphate <=> L-Glutamate + D-Glucosamine phosphate  (cytosol)
   Genes: bin74.fa_assembly.RAST.CDS.521_mRNA and bin74.fa_assembly.RAST.CDS.521
   Rhea 13240, 13238; KEGG R00768; MetaNetX MNXR138476

7. L-Glutamate:NAD+ oxidoreductase (deaminating), EC 1.4.1.4, 1.4.1.2, 1.4.1.3
   H2O + NAD + L-Glutamate <=> NADH + NH3 + 2-Oxoglutarate + H+  (cytosol)
   Genes: bin74.fa_assembly.RAST.CDS.1174_mRNA and bin74.fa_assembly.RAST.CDS.1173 and bin74.fa_assembly.RAST.CDS.1174 and bin74.fa_assembly.RAST.CDS.1173_mRNA
   Rhea 15136; KEGG R00243; MetaNetX MNXR100085

8. L-Glutamate:NADP+ oxidoreductase (deaminating), EC 1.4.1.4, 1.4.1.3
   H2O + NADP + L-Glutamate <=> NADPH + NH3 + 2-Oxoglutarate + H+  (cytosol)
   Genes: bin74.fa_assembly.RAST.CDS.1730 and bin74.fa_assembly.RAST.CDS.1730_mRNA
   Rhea 11615; KEGG R00248; MetaNetX MNXR100086

9. L-Aspartate:2-oxoglutarate aminotransferase, EC 2.6.1.1
   2-Oxoglutarate + L-Aspartate <=> L-Glutamate + Oxaloacetate  (cytosol)
   Genes: (bin74.fa_assembly.RAST.CDS.1630_mRNA and bin74.fa_assembly.RAST.CDS.1607 and bin74.fa_assembly.RAST.CDS.2787 and bin74.fa_assembly.RAST.CDS.1630 and bin74.fa_assembly.RAST.CDS.731) or (bin74.fa_assembly.RAST.CDS.731 and bin74.fa_assembly.RAST.CDS.1607)
   Rhea 21827; KEGG R00355; MetaNetX MNXR96079

10. L-Glutamate:ammonia ligase (ADP-forming), EC 6.3.1.2
   ATP + NH3 + L-Glutamate => ADP + Phosphate + L-Glutamine + H+  (cytosol)
   Genes: bin74.fa_assembly.RAST.CDS.1269 and bin74.fa_assembly.RAST.CDS.1269_mRNA and bin74.fa_assembly.RAST.CDS.1727_mRNA and bin74.fa_assembly.RAST.CDS.1727
   Rhea 16172; KEGG R00253; MetaNetX MNXR100024

11. L-Glutamine amidohydrolase, EC 6.3.5.4, 3.5.1.2, 6.3.5.5, 3.5.1.38
   H2O + L-Glutamine => NH3 + L-Glutamate  (cytosol)
   Genes: bin74.fa_assembly.RAST.CDS.1408_mRNA and bin74.fa_assembly.RAST.CDS.1407_mRNA and bin74.fa_assembly.RAST.CDS.1408 and bin74.fa_assembly.RAST.CDS.1407
   Rhea 15892, 15890; KEGG R00256; MetaNetX MNXR100030

12. L-Glutamate:NADP+ oxidoreductase (transaminating), EC 1.4.1.13
   NADP + 2 L-Glutamate <=> NADPH + 2-Oxoglutarate + L-Glutamine + H+  (cytosol)
   Genes: bin74.fa_assembly.RAST.CDS.1730 and bin74.fa_assembly.RAST.CDS.1730_mRNA
   Rhea 15504, 11613; KEGG R00114; MetaNetX MNXR100291

Genes: bin74.fa_assembly.RAST.CDS.1671, bin74.fa_assembly.RAST.CDS.2577, bin74.fa_assembly.RAST.CDS.2577_mRNA, bin74.fa_assembly.RAST.CDS.1671_mRNA, bin74.fa_assembly.RAST.CDS.2859, bin74.fa_assembly.RAST.CDS.2859_mRNA, bin74.fa_assembly.RAST.CDS.521_mRNA, bin74.fa_assembly.RAST.CDS.521, bin74.fa_assembly.RAST.CDS.1174_mRNA, bin74.fa_assembly.RAST.CDS.1173, bin74.fa_assembly.RAST.CDS.1174, bin74.fa_assembly.RAST.CDS.1173_mRNA, bin74.fa_assembly.RAST.CDS.2771, bin74.fa_assembly.RAST.CDS.1269, bin74.fa_assembly.RAST.CDS.1269_mRNA, bin74.fa_assembly.RAST.CDS.1727_mRNA, bin74.fa_assembly.RAST.CDS.1727, bin74.fa_assembly.RAST.CDS.361, bin74.fa_assembly.RAST.CDS.361_mRNA, bin74.fa_assembly.RAST.CDS.1408_mRNA, bin74.fa_assembly.RAST.CDS.1407_mRNA, bin74.fa_assembly.RAST.CDS.1408, bin74.fa_assembly.RAST.CDS.1407, bin74.fa_assembly.RAST.CDS.1730, bin74.fa_assembly.RAST.CDS.1730_mRNA, bin74.fa_assembly.RAST.CDS.1630_mRNA, bin74.fa_assembly.RAST.CDS.1607, bin74.fa_assembly.RAST.CDS.2787, bin74.fa_assembly.RAST.CDS.1630, bin74.fa_assembly.RAST.CDS.731, bin74.fa_assembly.RAST.CDS.1406, bin74.fa_assembly.RAST.CDS.1406_mRNA